KBase model GCF_001553195.1: Porphyrin and chlorophyll metabolism
Organism: Mycoplasmopsis canis PG 14
17 reactions and 2 genes.
The model file names no subsystems; reactions are grouped by the subsystem or pathway that their identifiers have in BiGG, VMH, KEGG or MetaCyc, so a group may be only a fragment of its pathway.

- ATP + L-Glutamate + tRNA-Glu => PPi + AMP + H+ + L-Glutamyl-tRNA-Glu in the cytosol. L-Glutamate:tRNA(Glu) ligase (AMP-forming) (EC 6.1.1.17, 6.1.1.24), encoded by AXW82_RS02845.
- O2 + 4 H+ + 4 Fe2+ <=> 2 H2O + 4 fe3 in the cytosol. Fe(II):oxygen oxidoreductase (EC 1.16.3.1), encoded by AXW82_RS03010.
- 3 O2 + 2 ProtoporphyrinogenIX => 6 H2O + 2 Protoporphyrin in the cytosol. Protoporphyrinogen-IX:oxygen oxidoreductase (EC 1.3.3.4), no gene assigned.
- Protoporphyrin + Fe2+ => Heme + 2 H+ in the cytosol. protoheme ferro-lyase (protoporphyrin-forming) (EC 4.99.1.1), no gene assigned.
- 2 5-Aminolevulinate => 2 H2O + H+ + Porphobilinogen in the cytosol. 5-aminolevulinate hydro-lyase (adding 5-aminolevulinate and cyclizing; porphobilinogen-forming) (EC 4.2.1.24), no gene assigned.
- H2O + 4 Porphobilinogen => 4 NH3 + Hydroxymethylbilane in the cytosol. porphobilinogen:(4-[2-carboxyethyl]-3-[carboxymethyl]pyrrol-2-yl)methyltransferase (hydrolysing) (EC 2.5.1.61, 4.3.1.8), no gene assigned.
- Hydroxymethylbilane => H2O + UroporphyrinogenIII in the cytosol. Hydroxymethylbilane hydro-lyase(cyclizing) (EC 4.2.1.75), no gene assigned.
- 4 H+ + UroporphyrinogenIII => 4 CO2 + CoproporphyrinogenIII in the cytosol. Uroporphyrinogen-III carboxy-lyase (EC 4.1.1.37), no gene assigned.
- 2 S-Adenosyl-L-methionine + UroporphyrinogenIII => 2 S-Adenosyl-homocysteine + H+ + Precorrin 2 in the cytosol. S-Adenosyl-L-methionine:uroporphyrin-III C-methyltransferase (EC 2.1.1.107), no gene assigned.
- NAD + Precorrin 2 => NADH + 2 H+ + Sirohydrochlorin in the cytosol. S-Adenosyl-L-methionine:uroporphyrin-III C-methyltransferase (EC 1.3.1.76), no gene assigned.
- Sirohydrochlorin + Fe2+ => 2 H+ + Siroheme in the cytosol. S-Adenosyl-L-methionine:uroporphyrin-III C-methyltransferase (EC 4.99.1.4), no gene assigned.
- ATP + H+ + Cobinamide => Triphosphate + Adenosyl cobinamide in the cytosol. ATP:cobinamide Cobeta-adenosyltransferase (EC 2.5.1.17), no gene assigned.
- ATP + Adenosyl cobinamide => ADP + H+ + Adenosyl cobinamide phosphate in the cytosol. Adenosyl cobinamide kinase (EC 2.7.1.156), no gene assigned.
- GTP + Adenosyl cobinamide phosphate => PPi + H+ + Adenosylcobinamide-GDP in the cytosol. Adenosyl cobinamide phosphate guanyltransferase (EC 2.7.7.62), no gene assigned.
- alpha-Ribazole + Adenosylcobinamide-GDP => H+ + GMP + Calomide in the cytosol. Adenosylcobalamin 5'-phosphate synthase (EC 2.7.8.26), no gene assigned.
- Nicotinate ribonucleotide + Dimethylbenzimidazole => H+ + Niacin + alpha-Ribazole 5'-phosphate in the cytosol. Nicotinate-nucleotide:dimethylbenzimidazole phospho-D-ribosyltransferase (EC 2.4.2.21), no gene assigned.
- H2O + alpha-Ribazole 5'-phosphate => Phosphate + alpha-Ribazole in the cytosol. alpha-ribazole 5-phosphate phosphatase (EC 3.1.3.73), no gene assigned.

Genes: AXW82_RS02845, AXW82_RS03010